AGORA2 Streptococcus agalactiae MRI Z1 023: Glycerophospholipid metabolism
Organism: Streptococcus agalactiae MRI Z1 023
134 reactions and 44 genes.

- 14-methyl-hexa-decanoyl-ACP + Coenzyme A ⇌ acyl carrier protein + fa12coa,Anteiso-C17:0 CoA Anteisoheptadecanoyl-CoA in the cytosol. 14-methyl-hexa-decanoyl-ACP[acyl-carrier-protein] transferase (EC 2.3.1.180), encoded by SAG0141_RS114380 or WP_001044784.1.
- 2-methylbutanoyl-CoA(4-) + acyl carrier protein ⇌ 2-methylbutanoyl-ACP,2-methylbutyryl-ACP + Coenzyme A in the cytosol. 2-methylbutanoyl-CoA[acyl-carrier-protein] transferase (EC 2.3.1.180), encoded by SAG0141_RS114380 or WP_001044784.1.
- 12-methyl-tetra-decanoyl-ACP + Coenzyme A ⇌ acyl carrier protein + fa4coa,Anteiso-C15:0 CoA Anteisopentadecanoyl-CoA in the cytosol. 12-methyl-tetra-decanoyl-ACP[acyl-carrier-protein] transferase (EC 2.3.1.180), encoded by SAG0141_RS114380 or WP_001044784.1.
- acyl carrier protein + isobutyryl-CoA(4-) ⇌ 2-methylpropionyl-ACP,isobutyryl-ACP + Coenzyme A in the cytosol. 2-methylpropionyl-CoA[acyl-carrier-protein] transferase (EC 2.3.1.180), encoded by WP_001044784.1 or SAG0141_RS114380.
- 14-methyl-pentadecanoyl-ACP + Coenzyme A ⇌ acyl carrier protein + fa6coa,Iso-C16:0 CoA Isohexadecanoyl-CoA in the cytosol. 14-methyl-pentadecanoyl-ACP[acyl-carrier-protein] transferase (EC 2.3.1.180), encoded by WP_001044784.1 or SAG0141_RS114380.
- 15-methyl-hexa-decanoyl-ACP + Coenzyme A ⇌ acyl carrier protein + fa11coa, Iso-C17:0 CoA Isoheptadecanoyl-CoA in the cytosol. 15-methyl-hexa-decanoyl-ACP[acyl-carrier-protein] transferase (EC 2.3.1.180), encoded by WP_001044784.1 or SAG0141_RS114380.
- 13-methyl-tetra-decanoyl-ACP + Coenzyme A ⇌ acyl carrier protein + fa3coa,Iso-C15:0 CoA Isopentadecanoyl-CoA in the cytosol. 13-methyl-tetra-decanoyl-ACP[acyl-carrier-protein] transferase (EC 2.3.1.180), encoded by WP_001044784.1 or SAG0141_RS114380.
- 12-methyl-tridecanoyl-ACP + Coenzyme A ⇌ acyl carrier protein + fa1coa,Iso-C14:0 CoA Isotetradecanoyl-CoA in the cytosol. 12-methyl-tridecanoyl-ACP[acyl-carrier-protein] transferase (EC 2.3.1.180), encoded by SAG0141_RS114380 or WP_001044784.1.
- acyl carrier protein + Isovaleryl-CoA ⇌ 3-methylbutanoyl-ACP,isovaleryl-ACP + Coenzyme A in the cytosol. 3-methylbutanoyl-CoA[acyl-carrier-protein] transferase (EC 2.3.1.180), encoded by SAG0141_RS114380 or WP_001044784.1.
- Coenzyme A + Palmitoyl-ACP (n-C16:0ACP) ⇌ acyl carrier protein + Palmitoyl-CoA (n-C16:0CoA) in the cytosol. hexadecanoyl-ACP[acyl-carrier-protein] transferase (EC 2.3.1.180), encoded by WP_001044784.1 or SAG0141_RS114380.
- Coenzyme A + Octadecanoyl-ACP (n-C18:0ACP) ⇌ acyl carrier protein + Stearoyl-CoA (n-C18:0CoA) in the cytosol. stearyl-ACP[acyl-carrier-protein] transferase (EC 2.3.1.180), encoded by SAG0141_RS114380 or WP_001044784.1.
- Coenzyme A + Myristoyl-ACP (n-C14:0ACP) ⇌ acyl carrier protein + Tetradecanoyl-CoA (n-C14:0CoA) in the cytosol. tetradecanoyl-ACP[acyl-carrier-protein] transferase (EC 2.3.1.180), encoded by WP_001044784.1 or SAG0141_RS114380.
- 1-tetradecanoyl-sn-glycerol 3-phosphate + Tetradecanoyl-CoA (n-C14:0CoA) → Coenzyme A + 1,2-ditetradecanoyl-sn-glycerol 3-phosphate in the cytosol. myristoyl-1-acylglycerol-3-phosphate O-acyltransferase (EC 2.3.1.51), encoded by QOR44_RS03725 or SAG0141_RS112675.
- CTP + proton + 1,2-ditetradecanoyl-sn-glycerol 3-phosphate → CDP-1,2-ditetradecanoylglycerol + Diphosphate in the cytosol. CDP-diacylglycerol synthetase (n-C14:0) (EC 2.7.7.41), encoded by QOR44_RS09075 or SAG0141_RS117710.
- CDP-1,2-ditetradecanoylglycerol + Glycerol 3-phosphate → CMP + proton + Phosphatidylglycerophosphate (ditetradecanoyl, n-C14:0) in the cytosol. Phosphatidylglycerol synthase (n-C14:0) (EC 2.7.8.5), encoded by SAG0141_RS120750 or pgsA.
- Water + Phosphatidylglycerophosphate (ditetradecanoyl, n-C14:0) → Phosphatidylglycerol (ditetradecanoyl, n-C14:0) + hydrogenphosphate in the cytosol. phosphatidylglycerol phosphate phosphatase (n-C14:0) (EC 3.1.3.27), encoded by SAG0141_RS115875.
- 2 Phosphatidylglycerol (ditetradecanoyl, n-C14:0) ⇌ cardiolipin (tetratetradecanoyl, n-C14:0) + Glycerol in the cytosol. myristoyl-cardiolipin synthase (EC 2.7.8.-), encoded by SAG0141_RS115120.
- 2 Phosphatidylglycerol (dihexadecanoyl, n-C16:0) ⇌ cardiolipin (tetrahexadecanoyl, n-C16:0) + Glycerol in the cytosol. palmitoyl-cardiolipin synthase (EC 2.7.8.-), encoded by SAG0141_RS115120.
- 2 Phosphatidylglycerol (dioctadecanoyl, n-C18:0) ⇌ cardiolipin (tetraoctadecanoyl, n-C18:0) + Glycerol in the cytosol. stearoyl-cardiolipin synthase (EC 2.7.8.-), encoded by SAG0141_RS115120.
- 2 Phosphatidylglycerol (12-methyl-tetradecanoyl, anteiso-C15) ⇌ cardiolipin (12-methyl-tetradecanoyl, anteiso-C15) + Glycerol in the cytosol. anteisopentadecanoyl-cardiolipin synthase (EC 2.7.8.-), encoded by SAG0141_RS115120.
- 2 Phosphatidylglycerol (14-methyl-hexadecanoyl, anteiso-C17) ⇌ cardiolipin (14-methyl-hexadecanoyl, anteiso-C17) + Glycerol in the cytosol. anteisoheptadecanoyl-cardiolipin synthase (EC 2.7.8.-), encoded by SAG0141_RS115120.
- 2 Phosphatidylglycerol (12-methyltridecanoyl, iso-C14) ⇌ cardiolipin (12-methyl-tridecanoyl, iso-C14) + Glycerol in the cytosol. isotetradecanoyl-cardiolipin synthase (EC 2.7.8.-), encoded by SAG0141_RS115120.
- 2 Phosphatidylglycerol (13-methyltetradecanoyl, iso-C15) ⇌ cardiolipin (13-methyl-tetradecanoyl, iso-C15) + Glycerol in the cytosol. isopentadecanoyl-cardiolipin synthase (EC 2.7.8.-), encoded by SAG0141_RS115120.
- 2 Phosphatidylglycerol (14-methylpentadecanoyl, iso-C16) ⇌ cardiolipin (14-methyl-pentadecanoyl, iso-C16) + Glycerol in the cytosol. isohexadecanoyl-cardiolipin synthase (EC 2.7.8.-), encoded by SAG0141_RS115120.
- 2 Phosphatidylglycerol (15-methyl-hexadecanoyl, iso-C17) ⇌ cardiolipin (15-methyl-hexadecanoyl, iso-C17) + Glycerol in the cytosol. isoheptadecanoyl-cardiolipin synthase (EC 2.7.8.-), encoded by SAG0141_RS115120.
- Glycerol + Nicotinamide adenine dinucleotide → glycerone + proton + Nicotinamide adenine dinucleotide - reduced in the cytosol. Glycerol dehydrogenase (EC 1.1.1.6), encoded by (WP_017647121.1 or SAG0141_RS120365 or SAG0141_RS118085 or QOR44_RS09470) or (WP_017647121.1 or SAG0141_RS120365 or SAG0141_RS118085 or QOR44_RS09470).
- ATP + Glycerol → ADP + Glycerol 3-phosphate + proton in the cytosol. Glycerol Kinase (EC 2.7.1.30), encoded by glpK or SAG0141_RS119990.
- Dodecanoyl-ACP (n-C12:0ACP) + Glycerol 3-phosphate → 1-acyl-sn-glycerol 3-phosphate(2-) + acyl carrier protein in the cytosol. glycerol-3-phosphate acyltransferase (C12:0) (EC 2.3.1.15), encoded by plsY or (SAG0141_RS114985 and SAG0141_RS116810).
- 1-acyl-sn-glycerol 3-phosphate(2-) + Dodecanoyl-ACP (n-C12:0ACP) → acyl carrier protein + 1,2-didodecanoyl-sn-glycerol 3-phosphate in the cytosol. 1-tetradecanoyl-sn-glycerol 3-phosphate O-acyltransferase (n-C12:0) (EC 2.3.1.51), encoded by SAG0141_RS112675 or QOR44_RS03725.
- CTP + proton + 1,2-didodecanoyl-sn-glycerol 3-phosphate → CDP-1,2-didodecanoylglycerol + Diphosphate in the cytosol. CDP-diacylglycerol synthetase (n-C12:0) (EC 2.7.7.41), encoded by QOR44_RS09075 or SAG0141_RS117710.
- CDP-1,2-didodecanoylglycerol + Glycerol 3-phosphate → CMP + proton + Phosphatidylglycerophosphate (didodecanoyl, n-C12:0) in the cytosol. Phosphatidylglycerol synthase (n-C12:0) (EC 2.7.8.5), encoded by pgsA or SAG0141_RS120750.
- Water + Phosphatidylglycerophosphate (didodecanoyl, n-C12:0) → Phosphatidylglycerol (didodecanoyl, n-C12:0) + hydrogenphosphate in the cytosol. phosphatidylglycerol phosphate phosphatase (n-C14:0) (EC 3.1.3.27), encoded by SAG0141_RS115875.
- Glycerol 3-phosphate + Myristoyl-ACP (n-C14:0ACP) → 1-tetradecanoyl-sn-glycerol 3-phosphate + acyl carrier protein in the cytosol. glycerol-3-phosphate acyltransferase (C14:0) (EC 2.3.1.15), encoded by plsY or (SAG0141_RS114985 and SAG0141_RS116810).
- 1-tetradecanoyl-sn-glycerol 3-phosphate + Myristoyl-ACP (n-C14:0ACP) → acyl carrier protein + 1,2-ditetradecanoyl-sn-glycerol 3-phosphate in the cytosol. 1-tetradecanoyl-sn-glycerol 3-phosphate O-acyltransferase (n-C14:0) (EC 2.3.1.51), encoded by QOR44_RS03725 or SAG0141_RS112675.
- Glycerol 3-phosphate + cis-tetradec-7-enoyl-[acyl-carrier protein] (n-C14:1) → 1-tetradec-7-enoyl-sn-glycerol 3-phosphate + acyl carrier protein in the cytosol. glycerol-3-phosphate acyltransferase (C14:1) (EC 2.3.1.15), encoded by plsY or (SAG0141_RS114985 and SAG0141_RS116810).
- 1-tetradec-7-enoyl-sn-glycerol 3-phosphate + cis-tetradec-7-enoyl-[acyl-carrier protein] (n-C14:1) → acyl carrier protein + 1,2-ditetradec-7-enoyl-sn-glycerol 3-phosphate in the cytosol. 1-tetradec-7-enoyl-sn-glycerol 3-phosphate O-acyltransferase (n-C14:1) (EC 2.3.1.51), encoded by QOR44_RS03725 or SAG0141_RS112675.
- CTP + proton + 1,2-ditetradec-7-enoyl-sn-glycerol 3-phosphate → CDP-1,2-ditetradec-7-enoylglycerol + Diphosphate in the cytosol. CDP-diacylglycerol synthetase (n-C14:1) (EC 2.7.7.41), encoded by SAG0141_RS117710 or QOR44_RS09075.
- CDP-1,2-ditetradec-7-enoylglycerol + Glycerol 3-phosphate → CMP + proton + Phosphatidylglycerophosphate (ditetradec-7-enoyl, n-C14:1) in the cytosol. Phosphatidylglycerol synthase (n-C14:1) (EC 2.7.8.5), encoded by pgsA or SAG0141_RS120750.
- Water + Phosphatidylglycerophosphate (ditetradec-7-enoyl, n-C14:1) → Phosphatidylglycerol (ditetradec-7-enoyl, n-C14:1) + hydrogenphosphate in the cytosol. phosphatidylglycerol phosphate phosphatase (n-C14:1) (EC 3.1.3.27), encoded by SAG0141_RS115875.
- Glycerol 3-phosphate + Palmitoyl-ACP (n-C16:0ACP) → 1-hexadecanoyl-sn-glycerol 3-phosphate + acyl carrier protein in the cytosol. glycerol-3-phosphate acyltransferase (C16:0) (EC 2.3.1.15), encoded by plsY or (SAG0141_RS114985 and SAG0141_RS116810).
- 1-hexadecanoyl-sn-glycerol 3-phosphate + Palmitoyl-CoA (n-C16:0CoA) → Coenzyme A + 1,2-dihexadecanoyl-sn-glycerol 3-phosphate in the cytosol. palmitoyl-1-acylglycerol-3-phosphate O-acyltransferase (EC 2.3.1.51), encoded by SAG0141_RS112675 or QOR44_RS03725.
- CTP + proton + 1,2-dihexadecanoyl-sn-glycerol 3-phosphate → CDP-1,2-dihexadecanoylglycerol + Diphosphate in the cytosol. CDP-diacylglycerol synthetase (n-C16:0) (EC 2.7.7.41), encoded by QOR44_RS09075 or SAG0141_RS117710.
- CDP-1,2-dihexadecanoylglycerol + Glycerol 3-phosphate → CMP + proton + Phosphatidylglycerophosphate (dihexadecanoyl, n-C16:0) in the cytosol. Phosphatidylglycerol synthase (n-C16:0) (EC 2.7.8.5), encoded by SAG0141_RS120750 or pgsA.
- Water + Phosphatidylglycerophosphate (dihexadecanoyl, n-C16:0) → Phosphatidylglycerol (dihexadecanoyl, n-C16:0) + hydrogenphosphate in the cytosol. phosphatidylglycerol phosphate phosphatase (n-C16:0) (EC 3.1.3.27), encoded by SAG0141_RS115875.
- 1-hexadecanoyl-sn-glycerol 3-phosphate + Palmitoyl-ACP (n-C16:0ACP) → acyl carrier protein + 1,2-dihexadecanoyl-sn-glycerol 3-phosphate in the cytosol. 1-hexadecanoyl-sn-glycerol 3-phosphate O-acyltransferase (n-C16:0) (EC 2.3.1.51), encoded by SAG0141_RS112675 or QOR44_RS03725.
- Glycerol 3-phosphate + cis-hexadec-9-enoyl-[acyl-carrier protein] (n-C16:1) → 1-hexadec-9-enoyl-sn-glycerol 3-phosphate + acyl carrier protein in the cytosol. glycerol-3-phosphate acyltransferase (C16:1) (EC 2.3.1.15), encoded by plsY or (SAG0141_RS116810 and SAG0141_RS114985).
- 1-hexadec-9-enoyl-sn-glycerol 3-phosphate + cis-hexadec-9-enoyl-[acyl-carrier protein] (n-C16:1) → acyl carrier protein + 1,2-dihexadec-9-enoyl-sn-glycerol 3-phosphate in the cytosol. 1-hexadec-7-enoyl-sn-glycerol 3-phosphate O-acyltransferase (n-C16:1) (EC 2.3.1.51), encoded by QOR44_RS03725 or SAG0141_RS112675.
- CTP + proton + 1,2-dihexadec-9-enoyl-sn-glycerol 3-phosphate → CDP-1,2-dihexadec-9-enoylglycerol + Diphosphate in the cytosol. CDP-diacylglycerol synthetase (n-C16:1) (EC 2.7.7.41), encoded by SAG0141_RS117710 or QOR44_RS09075.
- CDP-1,2-dihexadec-9-enoylglycerol + Glycerol 3-phosphate → CMP + proton + Phosphatidylglycerophosphate (dihexadec-9-enoyl, n-C16:1) in the cytosol. Phosphatidylglycerol synthase (n-C16:1) (EC 2.7.8.5), encoded by pgsA or SAG0141_RS120750.
- Water + Phosphatidylglycerophosphate (dihexadec-9-enoyl, n-C16:1) → Phosphatidylglycerol (dihexadec-9-enoyl, n-C16:1) + hydrogenphosphate in the cytosol. phosphatidylglycerol phosphate phosphatase (n-C16:1) (EC 3.1.3.27), encoded by SAG0141_RS115875.
- Glycerol 3-phosphate + Octadecanoyl-ACP (n-C18:0ACP) → 1-octadecanoyl-sn-glycerol 3-phosphate + acyl carrier protein in the cytosol. glycerol-3-phosphate acyltransferase (C18:0) (EC 2.3.1.15), encoded by plsY or (SAG0141_RS114985 and SAG0141_RS116810).
- 1-octadecanoyl-sn-glycerol 3-phosphate + Stearoyl-CoA (n-C18:0CoA) → Coenzyme A + 1,2-dioctadecanoyl-sn-glycerol 3-phosphate in the cytosol. stearoyl-1-acylglycerol-3-phosphate O-acyltransferase (EC 2.3.1.51), encoded by QOR44_RS03725 or SAG0141_RS112675.
- CTP + proton + 1,2-dioctadecanoyl-sn-glycerol 3-phosphate → CDP-1,2-dioctadecanoylglycerol + Diphosphate in the cytosol. CDP-diacylglycerol synthetase (n-C18:0) (EC 2.7.7.41), encoded by SAG0141_RS117710 or QOR44_RS09075.
- CDP-1,2-dioctadecanoylglycerol + Glycerol 3-phosphate → CMP + proton + Phosphatidylglycerophosphate (dioctadecanoyl, n-C18:0) in the cytosol. Phosphatidylglycerol synthase (n-C18:0) (EC 2.7.8.5), encoded by pgsA or SAG0141_RS120750.
- Water + Phosphatidylglycerophosphate (dioctadecanoyl, n-C18:0) → Phosphatidylglycerol (dioctadecanoyl, n-C18:0) + hydrogenphosphate in the cytosol. phosphatidylglycerol phosphate phosphatase (n-C18:0) (EC 3.1.3.27), encoded by SAG0141_RS115875.
- CDP-1,2-dioctadecanoylglycerol + L-serine → CMP + proton + phosphatidylserine (dioctadecanoyl, n-C18:0) in the cytosol. Phosphatidylserine syntase (n-C18:0) (EC 2.7.8.8), no gene assigned.
- proton + phosphatidylserine (dioctadecanoyl, n-C18:0) → Carbon dioxide + phosphatidylethanolamine (dioctadecanoyl, n-C18:0) in the cytosol. Phosphatidylserine decarboxylase (n-C18:0) (EC 4.1.1.65), no gene assigned.
- Water + 1,2-dioctadecanoyl-sn-glycerol 3-phosphate → 1,2-Diacyl-sn-glycerol (dioctadecanoyl, n-C18:0) + hydrogenphosphate in the cytosol. Phosphatidate phosphatase (n-C18:0) (EC 3.1.3.4), no gene assigned.
- 1,2-Diacyl-sn-glycerol (dioctadecanoyl, n-C18:0) + ATP → ADP + proton + 1,2-dioctadecanoyl-sn-glycerol 3-phosphate in the cytosol. diacylglycerol kinase (n-C18:0) (EC 2.7.1.107), encoded by QOR44_RS06475 or SAG0141_RS118840 or QOR44_RS04075.
- 1-octadecanoyl-sn-glycerol 3-phosphate + Octadecanoyl-ACP (n-C18:0ACP) → acyl carrier protein + 1,2-dioctadecanoyl-sn-glycerol 3-phosphate in the cytosol. 1-octadecanoyl-sn-glycerol 3-phosphate O-acyltransferase (n-C18:0) (EC 2.3.1.51), encoded by SAG0141_RS112675 or QOR44_RS03725.
- Glycerol 3-phosphate + cis-octadec-11-enoyl-[acyl-carrier protein] (n-C18:1) → 1-octadec-11-enoyl-sn-glycerol 3-phosphate + acyl carrier protein in the cytosol. glycerol-3-phosphate acyltransferase (C18:1) (EC 2.3.1.15), encoded by plsY or (SAG0141_RS114985 and SAG0141_RS116810).
- 1-octadec-11-enoyl-sn-glycerol 3-phosphate + cis-octadec-11-enoyl-[acyl-carrier protein] (n-C18:1) → acyl carrier protein + 1,2-dioctadec-11-enoyl-sn-glycerol 3-phosphate in the cytosol. 1-octadec-7-enoyl-sn-glycerol 3-phosphate O-acyltransferase (n-C18:1) (EC 2.3.1.51), encoded by SAG0141_RS112675 or QOR44_RS03725.
- CTP + proton + 1,2-dioctadec-11-enoyl-sn-glycerol 3-phosphate → CDP-1,2-dioctadec-11-enoylglycerol + Diphosphate in the cytosol. CDP-diacylglycerol synthetase (n-C18:1) (EC 2.7.7.41), encoded by SAG0141_RS117710 or QOR44_RS09075.
- CDP-1,2-dioctadec-11-enoylglycerol + Glycerol 3-phosphate → CMP + proton + Phosphatidylglycerophosphate (dioctadec-11-enoyl, n-C18:1) in the cytosol. Phosphatidylglycerol synthase (n-C18:1) (EC 2.7.8.5), encoded by pgsA or SAG0141_RS120750.
- Water + Phosphatidylglycerophosphate (dioctadec-11-enoyl, n-C18:1) → Phosphatidylglycerol (dioctadec-11-enoyl, n-C18:1) + hydrogenphosphate in the cytosol. phosphatidylglycerol phosphate phosphatase (n-C18:1) (EC 3.1.3.27), encoded by SAG0141_RS115875.
- fa4coa,Anteiso-C15:0 CoA Anteisopentadecanoyl-CoA + Glycerol 3-phosphate + proton → 1-anteisopentadecanoyl-sn-glycerol 3-phosphate (12-methyl-tetradecanoyl, anteiso-C15) + Coenzyme A in the cytosol. anteisopentadecanoyl-glycerol-3-phosphate O-acyltransferase (EC 2.3.1.15), encoded by plsY or (SAG0141_RS114985 and SAG0141_RS116810).
- 1-anteisopentadecanoyl-sn-glycerol 3-phosphate (12-methyl-tetradecanoyl, anteiso-C15) + fa4coa,Anteiso-C15:0 CoA Anteisopentadecanoyl-CoA → Coenzyme A + proton + 1,2-dianteisopentadecanoyl-sn-glycerol 3-phosphate (12-methyl-tetradecanoyl, anteiso-C15) in the cytosol. anteisopentadecanoyl-1-acylglycerol-3-phosphate O-acyltransferase (EC 2.3.1.51), encoded by SAG0141_RS112675 or QOR44_RS03725.
- CTP + proton + 1,2-dianteisopentadecanoyl-sn-glycerol 3-phosphate (12-methyl-tetradecanoyl, anteiso-C15) → CDP-1,2-dianteisopentadecanoylglycerol (12-methyl-tetradecanoyl, anteiso-C15) + Diphosphate in the cytosol. anteisopentadecanoyl-phosphatidate cytidylyltransferase (EC 2.7.7.41), encoded by SAG0141_RS117710 or QOR44_RS09075.
- CDP-1,2-dianteisopentadecanoylglycerol (12-methyl-tetradecanoyl, anteiso-C15) + Glycerol 3-phosphate → CMP + proton + Phosphatidylglycerophosphate (12-methyl-tetradecanoyl, anteiso-C15) in the cytosol. anteisopentadecanoyl-CDPdiacylglycerolsn-glycerol-3-phosphate 3-phosphatidyltransferase (EC 2.7.8.5), encoded by SAG0141_RS120750 or pgsA.
- Water + Phosphatidylglycerophosphate (12-methyl-tetradecanoyl, anteiso-C15) → Phosphatidylglycerol (12-methyl-tetradecanoyl, anteiso-C15) + hydrogenphosphate in the cytosol. anteisopentadecanoyl-Phosphatidylglycerophosphate phosphohydrolase (EC 3.1.3.27), encoded by SAG0141_RS115875.
- fa12coa,Anteiso-C17:0 CoA Anteisoheptadecanoyl-CoA + Glycerol 3-phosphate → 1-anteisoheptadecanoyl-sn-glycerol 3-phosphate (14-methyl-hexadecanoyl, anteiso-C17) + Coenzyme A in the cytosol. anteisoheptadecanoyl-glycerol-3-phosphate O-acyltransferase (EC 2.3.1.15), encoded by plsY or (SAG0141_RS114985 and SAG0141_RS116810).
- 1-anteisoheptadecanoyl-sn-glycerol 3-phosphate (14-methyl-hexadecanoyl, anteiso-C17) + fa12coa,Anteiso-C17:0 CoA Anteisoheptadecanoyl-CoA → Coenzyme A + 1,2-dianteisoheptadecanoyl-sn-glycerol 3-phosphate (14-methyl-hexadecanoyl, anteiso-C17) in the cytosol. anteisoheptadecanoyl-1-acylglycerol-3-phosphate O-acyltransferase (EC 2.3.1.51), encoded by QOR44_RS03725 or SAG0141_RS112675.
- CTP + proton + 1,2-dianteisoheptadecanoyl-sn-glycerol 3-phosphate (14-methyl-hexadecanoyl, anteiso-C17) → CDP-1,2-dianteisoheptadecanoylglycerol (14-methyl-hexadecanoyl, anteiso-C17) + Diphosphate in the cytosol. anteisoheptadecanoyl-phosphatidate cytidylyltransferase (EC 2.7.7.41), encoded by QOR44_RS09075 or SAG0141_RS117710.
- CDP-1,2-dianteisoheptadecanoylglycerol (14-methyl-hexadecanoyl, anteiso-C17) + Glycerol 3-phosphate → CMP + proton + Phosphatidylglycerophosphate (14-methyl-hexadecanoyl, anteiso-C17) in the cytosol. anteisoheptadecanoyl-CDPdiacylglycerolsn-glycerol-3-phosphate 3-phosphatidyltransferase (EC 2.7.8.5), encoded by pgsA or SAG0141_RS120750.
- Water + Phosphatidylglycerophosphate (14-methyl-hexadecanoyl, anteiso-C17) → Phosphatidylglycerol (14-methyl-hexadecanoyl, anteiso-C17) + hydrogenphosphate in the cytosol. anteisoheptadecanoyl-Phosphatidylglycerophosphate phosphohydrolase (EC 3.1.3.27), encoded by SAG0141_RS115875.
- CDP-1,2-dianteisoheptadecanoylglycerol (14-methyl-hexadecanoyl, anteiso-C17) + L-serine → CMP + proton + Phosphatidylserine (14-methyl-hexadecanoyl, anteiso-C17) in the cytosol. anteisoheptadecanoyl-CDPdiacylglycerol-serine O-phosphatidyltransferase (EC 2.7.8.8), no gene assigned.
- proton + Phosphatidylserine (14-methyl-hexadecanoyl, anteiso-C17) → Carbon dioxide + Phosphatidylethanolamine (14-methyl-hexadecanoyl, anteiso-C17) in the cytosol. anteisoheptadecanoyl-phosphatidylserine decarboxylase (EC 4.1.1.65), no gene assigned.
- Water + 1,2-dianteisoheptadecanoyl-sn-glycerol 3-phosphate (14-methyl-hexadecanoyl, anteiso-C17) → 1,2-Dianteisoheptadecanoyl-sn-glycerol + hydrogenphosphate in the cytosol. anteisoheptadecanoyl-phosphatidic acid phosphatase (EC 3.1.3.4), no gene assigned.
- 1,2-Dianteisoheptadecanoyl-sn-glycerol + UDPglucose ⇌ proton + Monoglucosyl-1,2 dianteisoheptadecanoylglycerol + UDP in the cytosol. anteisoheptadecanoyl-UDP-glucosyltransferase (monoglucosyl), no gene assigned.
- Monoglucosyl-1,2 dianteisoheptadecanoylglycerol + UDPglucose ⇌ Diglucosyl-1,2 dianteisoheptadecanoylglycerol + proton + UDP in the cytosol. anteisoheptadecanoyl-UDP-glucosyltransferase (diglucosyl), no gene assigned.
- 1,2-Dianteisoheptadecanoyl-sn-glycerol + ATP → ADP + proton + 1,2-dianteisoheptadecanoyl-sn-glycerol 3-phosphate (14-methyl-hexadecanoyl, anteiso-C17) in the cytosol. anteisoheptadecanoyl-Diacylglycerol kinase (EC 2.7.1.107), encoded by QOR44_RS04075 or QOR44_RS06475 or SAG0141_RS118840.
- Glycerol 3-phosphate + proton + fa1coa,Iso-C14:0 CoA Isotetradecanoyl-CoA → 1-isotetradecanoyl-sn-glycerol 3-phosphate (12-methyl-tridecanoyl, iso-C14) + Coenzyme A in the cytosol. isotetradecanoyl-glycerol-3-phosphate O-acyltransferase (EC 2.3.1.15), encoded by plsY or (SAG0141_RS116810 and SAG0141_RS114985).
- 1-isotetradecanoyl-sn-glycerol 3-phosphate (12-methyl-tridecanoyl, iso-C14) + fa1coa,Iso-C14:0 CoA Isotetradecanoyl-CoA → Coenzyme A + proton + 1,2-diisotetradecanoyl-sn-glycerol 3-phosphate (12-methyl-tridecanoyl, iso-C14) in the cytosol. isotetradecanoyl-1-acylglycerol-3-phosphate O-acyltransferase (EC 2.3.1.51), encoded by QOR44_RS03725 or SAG0141_RS112675.
- CTP + proton + 1,2-diisotetradecanoyl-sn-glycerol 3-phosphate (12-methyl-tridecanoyl, iso-C14) → CDP-1,2-diisotetradecanoylglycerol (12-methyl-tridecanoyl, iso-C14) + Diphosphate in the cytosol. isotetradecanoyl-phosphatidate cytidylyltransferase (EC 2.7.7.41), encoded by QOR44_RS09075 or SAG0141_RS117710.
- CDP-1,2-diisotetradecanoylglycerol (12-methyl-tridecanoyl, iso-C14) + Glycerol 3-phosphate → CMP + proton + Phosphatidylglycerophosphate (12-methyltridecanoyl, iso-C14) in the cytosol. isotetradecanoyl-CDPdiacylglycerolsn-glycerol-3-phosphate 3-phosphatidyltransferase (EC 2.7.8.5), encoded by pgsA or SAG0141_RS120750.
- Water + Phosphatidylglycerophosphate (12-methyltridecanoyl, iso-C14) → Phosphatidylglycerol (12-methyltridecanoyl, iso-C14) + hydrogenphosphate in the cytosol. isotetradecanoyl-Phosphatidylglycerophosphate phosphohydrolase (EC 3.1.3.27), encoded by SAG0141_RS115875.
- Glycerol 3-phosphate + proton + fa3coa,Iso-C15:0 CoA Isopentadecanoyl-CoA → 1-isopentadecanoyl-sn-glycerol 3-phosphate (13-methyl-tetradecanoyl, iso-C15) + Coenzyme A in the cytosol. isopentadecanoyl-glycerol-3-phosphate O-acyltransferase (EC 2.3.1.15), encoded by plsY or (SAG0141_RS114985 and SAG0141_RS116810).
- 1-isopentadecanoyl-sn-glycerol 3-phosphate (13-methyl-tetradecanoyl, iso-C15) + fa3coa,Iso-C15:0 CoA Isopentadecanoyl-CoA → Coenzyme A + proton + 1,2-diisopentadecanoyl-sn-glycerol 3-phosphate (13-methyl-tetradecanoyl, iso-C15) in the cytosol. isopentadecanoyl-1-acylglycerol-3-phosphate O-acyltransferase (EC 2.3.1.51), encoded by SAG0141_RS112675 or QOR44_RS03725.
- CTP + proton + 1,2-diisopentadecanoyl-sn-glycerol 3-phosphate (13-methyl-tetradecanoyl, iso-C15) → CDP-1,2-diisopentadecanoylglycerol (13-methyl-tetradecanoyl, iso-C15) + Diphosphate in the cytosol. isopentadecanoyl-phosphatidate cytidylyltransferase (EC 2.7.7.41), encoded by SAG0141_RS117710 or QOR44_RS09075.
- CDP-1,2-diisopentadecanoylglycerol (13-methyl-tetradecanoyl, iso-C15) + Glycerol 3-phosphate → CMP + proton + Phosphatidylglycerophosphate (13-methyltetradecanoyl, iso-C15) in the cytosol. isopentadecanoyl-CDPdiacylglycerolsn-glycerol-3-phosphate 3-phosphatidyltransferase (EC 2.7.8.5), encoded by SAG0141_RS120750 or pgsA.
- Water + Phosphatidylglycerophosphate (13-methyltetradecanoyl, iso-C15) → Phosphatidylglycerol (13-methyltetradecanoyl, iso-C15) + hydrogenphosphate in the cytosol. isopentadecanoyl-Phosphatidylglycerophosphate phosphohydrolase (EC 3.1.3.27), encoded by SAG0141_RS115875.
- Glycerol 3-phosphate + proton + fa6coa,Iso-C16:0 CoA Isohexadecanoyl-CoA → 1-isohexadecanoyl-sn-glycerol 3-phosphate (14-methyl-pentadecanoyl, iso-C16) + Coenzyme A in the cytosol. isohexadecanoyl-glycerol-3-phosphate O-acyltransferase (EC 2.3.1.15), encoded by plsY or (SAG0141_RS114985 and SAG0141_RS116810).
- 1-isohexadecanoyl-sn-glycerol 3-phosphate (14-methyl-pentadecanoyl, iso-C16) + fa6coa,Iso-C16:0 CoA Isohexadecanoyl-CoA → Coenzyme A + proton + 1,2-diisohexadecanoyl-sn-glycerol 3-phosphate (14-methyl-pentadecanoyl, iso-C16) in the cytosol. isohexadecanoyl-1-acylglycerol-3-phosphate O-acyltransferase (EC 2.3.1.51), encoded by QOR44_RS03725 or SAG0141_RS112675.
- CTP + proton + 1,2-diisohexadecanoyl-sn-glycerol 3-phosphate (14-methyl-pentadecanoyl, iso-C16) → CDP-1,2-diisohexadecanoylglycerol (14-methyl-pentadecanoyl, iso-C16) + Diphosphate in the cytosol. isohexadecanoyl-phosphatidate cytidylyltransferase (EC 2.7.7.41), encoded by SAG0141_RS117710 or QOR44_RS09075.
- CDP-1,2-diisohexadecanoylglycerol (14-methyl-pentadecanoyl, iso-C16) + Glycerol 3-phosphate → CMP + proton + Phosphatidylglycerophosphate (14-methylpentadecanoyl, iso-C16) in the cytosol. isohexadecanoyl-CDPdiacylglycerolsn-glycerol-3-phosphate 3-phosphatidyltransferase (EC 2.7.8.5), encoded by pgsA or SAG0141_RS120750.
- Water + Phosphatidylglycerophosphate (14-methylpentadecanoyl, iso-C16) → Phosphatidylglycerol (14-methylpentadecanoyl, iso-C16) + hydrogenphosphate in the cytosol. isohexadecanoyl-Phosphatidylglycerophosphate phosphohydrolase (EC 3.1.3.27), encoded by SAG0141_RS115875.
- Glycerol 3-phosphate + fa11coa, Iso-C17:0 CoA Isoheptadecanoyl-CoA → 1-isoheptadecanoyl-sn-glycerol 3-phosphate (15-methyl-hexadecanoyl, iso-C17) + Coenzyme A in the cytosol. isoheptadecanoyl-glycerol-3-phosphate O-acyltransferase (EC 2.3.1.15), encoded by plsY or (SAG0141_RS114985 and SAG0141_RS116810).
- 1-isoheptadecanoyl-sn-glycerol 3-phosphate (15-methyl-hexadecanoyl, iso-C17) + fa11coa, Iso-C17:0 CoA Isoheptadecanoyl-CoA → Coenzyme A + 1,2-diisoheptadecanoyl-sn-glycerol 3-phosphate (15-methyl-hexadecanoyl, iso-C17) in the cytosol. isoheptadecanoyl-1-acylglycerol-3-phosphate O-acyltransferase (EC 2.3.1.51), encoded by QOR44_RS03725 or SAG0141_RS112675.
- CTP + proton + 1,2-diisoheptadecanoyl-sn-glycerol 3-phosphate (15-methyl-hexadecanoyl, iso-C17) → CDP-1,2-diisoheptadecanoylglycerol (15-methyl-hexadecanoyl, iso-C17) + Diphosphate in the cytosol. isoheptadecanoyl-phosphatidate cytidylyltransferase (EC 2.7.7.41), encoded by SAG0141_RS117710 or QOR44_RS09075.
- CDP-1,2-diisoheptadecanoylglycerol (15-methyl-hexadecanoyl, iso-C17) + Glycerol 3-phosphate → CMP + proton + Phosphatidylglycerophosphate (15-methyl-hexadecanoyl, iso-C17) in the cytosol. isoheptadecanoyl-CDPdiacylglycerolsn-glycerol-3-phosphate 3-phosphatidyltransferase (EC 2.7.8.5), encoded by SAG0141_RS120750 or pgsA.
- Water + Phosphatidylglycerophosphate (15-methyl-hexadecanoyl, iso-C17) → Phosphatidylglycerol (15-methyl-hexadecanoyl, iso-C17) + hydrogenphosphate in the cytosol. isoheptadecanoyl-Phosphatidylglycerophosphate phosphohydrolase (EC 3.1.3.27), encoded by SAG0141_RS115875.
- CDP-1,2-diisoheptadecanoylglycerol (15-methyl-hexadecanoyl, iso-C17) + L-serine → CMP + proton + Phosphatidylserine (15-methyl-hexadecanoyl, iso-C17) in the cytosol. isoheptadecanoyl-CDPdiacylglycerol-serine O-phosphatidyltransferase (EC 2.7.8.8), no gene assigned.
- proton + Phosphatidylserine (15-methyl-hexadecanoyl, iso-C17) → Carbon dioxide + Phosphatidylethanolamine (15-methyl-hexadecanoyl, iso-C17) in the cytosol. isoheptadecanoyl-phosphatidylserine decarboxylase (EC 4.1.1.65), no gene assigned.
- Water + 1,2-diisoheptadecanoyl-sn-glycerol 3-phosphate (15-methyl-hexadecanoyl, iso-C17) → 1,2-Diisoheptadecanoyl-sn-glycerol + hydrogenphosphate in the cytosol. isoheptadecanoyl-phosphatidic acid phosphatase (EC 3.1.3.4), no gene assigned.
- 1,2-Diisoheptadecanoyl-sn-glycerol + ATP → ADP + proton + 1,2-diisoheptadecanoyl-sn-glycerol 3-phosphate (15-methyl-hexadecanoyl, iso-C17) in the cytosol. isoheptadecanoyl-Diacylglycerol kinase (EC 2.7.1.107), encoded by QOR44_RS04075 or QOR44_RS06475 or SAG0141_RS118840.
- CTP + Glycerol 3-phosphate + proton → CDPglycerol + Diphosphate in the cytosol. glycerol-3-phosphate cytidylyltransferase (EC 2.7.7.39), no gene assigned.
- Glycerol 3-phosphate + Nicotinamide adenine dinucleotide ⇌ Dihydroxyacetone phosphate + proton + Nicotinamide adenine dinucleotide - reduced in the cytosol. Glycerol-3-Phosphate Dehydrogenase (NAD) (EC 1.1.1.94), encoded by SAG0141_RS114090 or SAG0141_RS114090.
- Dihydroxyacetone phosphate + Water → glycerone + hydrogenphosphate in the cytosol. Alkaline Phosphatase (EC 3.1.3.1), encoded by QOR44_RS06790.
- Glycerol 3-phosphate + Nicotinamide adenine dinucleotide phosphate → Dihydroxyacetone phosphate + proton + Nicotinamide adenine dinucleotide phosphate - reduced in the cytosol. glycerol-3-phosphate dehydrogenase (NADP) (EC 1.1.1.94), encoded by SAG0141_RS114090 or SAG0141_RS114090.
- Glycerol 3-phosphate + Ubiquinone-8 → Dihydroxyacetone phosphate + Ubiquinol-8 in the cytosol. glycerol-3-phosphate dehydrogenase (ubiquinone-8) (EC 1.1.99.5), encoded by WP_000166107.1.
- Flavin adenine dinucleotide oxidized + Glycerol 3-phosphate → Dihydroxyacetone phosphate + Flavin adenine dinucleotide reduced in the cytosol. glycerol 3 phosphate dehydrogenase FAD (EC 1.1.5.3), encoded by WP_000166107.1.
- Glycerol 3-phosphate + O2 → Dihydroxyacetone phosphate + Hydrogen peroxide in the cytosol. glycerol 3 phosphate oxidase (EC 1.1.3.21), encoded by WP_000396087.1 or SAG0141_RS119985.
- Acetyl-CoA + Water + 2,3,4,5-Tetrahydrodipicolinate ⇌ N Acetyl L 2 amino 6 oxopimelate + Coenzyme A in the cytosol. apolipoprotein N acyl transferase (EC 2.3.1.-), encoded by 1154865.3.914.peg.
- CTP + D-Fructose 6-phosphate ⇌ CDP + D-Fructose 1,6-bisphosphate + proton in the cytosol. CTP:D-fructose-6-phosphate 1-phosphotransferase, encoded by SAG0141_RS117535.
- 1,2-Diacyl-sn-glycerol (didodecanoyl, n-C12:0) + ATP → ADP + proton + 1,2-didodecanoyl-sn-glycerol 3-phosphate in the cytosol. diacylglycerol kinase (n-C12:0) (EC 2.7.1.107), encoded by QOR44_RS04075 or SAG0141_RS118840 or QOR44_RS06475.
- 1,2-Diacyl-sn-glycerol (ditetradecanoyl, n-C14:0) + ATP → ADP + proton + 1,2-ditetradecanoyl-sn-glycerol 3-phosphate in the cytosol. diacylglycerol kinase (n-C14:0) (EC 2.7.1.107), encoded by QOR44_RS04075 or QOR44_RS06475 or SAG0141_RS118840.
- 1,2-Diacyl-sn-glycerol (ditetradec-7-enoyl, n-C14:1) + ATP → ADP + proton + 1,2-ditetradec-7-enoyl-sn-glycerol 3-phosphate in the cytosol. diacylglycerol kinase (n-C14:1) (EC 2.7.1.107), encoded by QOR44_RS06475 or SAG0141_RS118840 or QOR44_RS04075.
- 1,2-Diacyl-sn-glycerol (dihexadecanoyl, n-C16:0) + ATP → ADP + proton + 1,2-dihexadecanoyl-sn-glycerol 3-phosphate in the cytosol. diacylglycerol kinase (n-C16:0) (EC 2.7.1.107), encoded by SAG0141_RS118840 or QOR44_RS06475 or QOR44_RS04075.
- 1,2-Diacyl-sn-glycerol (dihexadec-9-enoyl, n-C16:1) + ATP → ADP + proton + 1,2-dihexadec-9-enoyl-sn-glycerol 3-phosphate in the cytosol. diacylglycerol kinase (n-C16:1) (EC 2.7.1.107), encoded by QOR44_RS04075 or SAG0141_RS118840 or QOR44_RS06475.
- 1,2-Diacyl-sn-glycerol (dioctadec-11-enoyl, n-C18:1) + ATP → ADP + proton + 1,2-dioctadec-11-enoyl-sn-glycerol 3-phosphate in the cytosol. diacylglycerol kinase (n-C18:1) (EC 2.7.1.107), encoded by QOR44_RS06475 or SAG0141_RS118840 or QOR44_RS04075.
- (2-Aminoethyl)phosphonate + CTP + proton → CMP-2-aminoethylphosphonate + Diphosphate in the cytosol. Ethanolamine-Phosphate Cytidylyltransferase (EC 2.7.7.14), encoded by SAG0141_RS115625.
- sn-Glycero-3-phosphocholine + Water → Choline + Glycerol 3-phosphate + proton in the cytosol. Glycerophosphodiester Phosphodiesterase (Glycerophosphocholine) (EC 3.1.4.2, 3.1.4.46), encoded by WP_000942615.1 or SAG0141_RS116650.
- Choline + Nicotinamide adenine dinucleotide phosphate ⇌ betaine aldehyde + proton + Nicotinamide adenine dinucleotide phosphate - reduced in the cytosol. Choline dehydrogenase (NADP), encoded by SAG0141_RS116975 or SAG0141_RS116980 or SAG0141_RS111235 or QOR44_RS07990.
- ATP + Choline → ADP + choline phosphate(1-) + proton in the cytosol. Choline Kinase (EC 2.7.1.32), encoded by mvk or SAG0141_RS119675.
- sn-Glycero-3-phosphoethanolamine + Water → Ethanolamine + Glycerol 3-phosphate + proton in the cytosol. Glycerophosphodiester phosphodiesterase (Glycerophosphoethanolamine) (EC 3.1.4.46), encoded by WP_000942615.1 or SAG0141_RS116650.
- Glycerophosphoglycerol + Water → Glycerol 3-phosphate + Glycerol + proton in the cytosol. Glycerophosphodiester phosphodiesterase (Glycerophosphoglycerol) (EC 3.1.4.46), encoded by SAG0141_RS116650 or WP_000942615.1.
- 1,2-Dianteisopentadecanoyl-sn-glycerol + ATP → ADP + proton + 1,2-dianteisopentadecanoyl-sn-glycerol 3-phosphate (12-methyl-tetradecanoyl, anteiso-C15) in the cytosol. anteisopentadecanoyl-Diacylglycerol kinase (EC 2.7.1.107), encoded by QOR44_RS04075 or SAG0141_RS118840 or QOR44_RS06475.
- 1,2-Diisohexadecanoyl-sn-glycerol + ATP → ADP + proton + 1,2-diisohexadecanoyl-sn-glycerol 3-phosphate (14-methyl-pentadecanoyl, iso-C16) in the cytosol. isohexadecanoyl-Diacylglycerol kinase (EC 2.7.1.107), encoded by SAG0141_RS118840 or QOR44_RS06475 or QOR44_RS04075.
- 1,2-Diisopentadecanoyl-sn-glycerol + ATP → ADP + proton + 1,2-diisopentadecanoyl-sn-glycerol 3-phosphate (13-methyl-tetradecanoyl, iso-C15) in the cytosol. isopentadecanoyl-Diacylglycerol kinase (EC 2.7.1.107), encoded by QOR44_RS04075 or QOR44_RS06475 or SAG0141_RS118840.
- 1,2-Diisotetradecanoyl-sn-glycerol + ATP → ADP + proton + 1,2-diisotetradecanoyl-sn-glycerol 3-phosphate (12-methyl-tridecanoyl, iso-C14) in the cytosol. isotetradecanoyl-Diacylglycerol kinase (EC 2.7.1.107), encoded by QOR44_RS06475 or SAG0141_RS118840 or QOR44_RS04075.
- 2-Acyl-Sn-Glycero-3-Phosphocholine ⇌ lysophosphatidylcholine in the cytosol. Lysolecithin 2,3-acylmutase, encoded by WP_017648377.1 or SAG0141_RS113185.
- N-methylethanolaminium phosphate(1-) + CTP + proton ⇌ CDP-N-methylethanolamine + Diphosphate in the cytosol. CTP:N-methylethanolamine-phosphate cytidylyltransferase, encoded by WP_001865311.1 or SAG0141_RS119205.
- CTP + O-phosphonatoethanaminium(1-) + proton → CDP-ethanolamine(1-) + Diphosphate in the cytosol. Phosphoethanolamine Cytidyltransferase (EC 2.7.7.14), encoded by SAG0141_RS115625.
- 1-alkyl 2-acylglycerol + CDP-ethanolamine(1-) + proton → 1-alkyl 2-acylglycerol 3-phosphoethanolamine + CMP + Water in the cytosol. Alkyl Acylglycerol Phosphoethanolamine Transferase, encoded by WP_000480019.1 or SAG0141_RS119915.

Genes: SAG0141_RS114380, WP_001044784.1, QOR44_RS03725, SAG0141_RS112675, WP_000480019.1, SAG0141_RS119915, QOR44_RS06790, 1154865.3.914.peg, SAG0141_RS116975, SAG0141_RS116980, SAG0141_RS111235, QOR44_RS07990, mvk, SAG0141_RS119675, SAG0141_RS115120, SAG0141_RS117535, QOR44_RS04075, SAG0141_RS118840, QOR44_RS06475, QOR44_RS09075, SAG0141_RS117710, SAG0141_RS115625, plsY, SAG0141_RS114985, SAG0141_RS116810, SAG0141_RS114090, WP_000166107.1, WP_000396087.1, SAG0141_RS119985, WP_017647121.1, SAG0141_RS120365, SAG0141_RS118085, QOR44_RS09470, glpK, SAG0141_RS119990, WP_000942615.1, SAG0141_RS116650, WP_017648377.1, SAG0141_RS113185, WP_001865311.1, SAG0141_RS119205, SAG0141_RS115875, pgsA, SAG0141_RS120750